coh2_transposed_filled_constrained (YahyaFarooqi/AntiGEM): Fatty Acid Degradation
Organism: Bacillus subtilis subsp. subtilis str. 168
5 reactions and 9 genes.
The model file names no subsystems; reactions are grouped by the subsystem or pathway that their identifiers have in BiGG, VMH, KEGG or MetaCyc, so a group may be only a fragment of its pathway.

- H+ + Trans-Hex-2-enoyl-CoA + Nicotinamide adenine dinucleotide - reduced → Hexanoyl-CoA (n-C6:0CoA) + Nicotinamide adenine dinucleotide in the cytosol. Acyl-CoA dehydrogenase (hexanoyl-CoA) (EC 1.3.1.44), encoded by acdA [BSU37170] or mmgC [BSU24150]. MetaNetX MNXR95308.
- Crotonoyl-CoA + H+ + Nicotinamide adenine dinucleotide - reduced → Butanoyl-CoA + Nicotinamide adenine dinucleotide in the cytosol. Acyl-CoA dehydrogenase (butanoyl-CoA) (EC 1.3.1.44, 1.3.99.2, 1.3.1.9), encoded by fadE [BSU32820] or mmgC [BSU24150] or acdA [BSU37170] or ldeJ [BSU18260] or ydbM [BSU04520]. KEGG R01171; MetaNetX MNXR95305.
- H+ + Nicotinamide adenine dinucleotide - reduced + Trans-Oct-2-enoyl-CoA → Nicotinamide adenine dinucleotide + Octanoyl-CoA (n-C8:0CoA) in the cytosol. Acyl-CoA dehydrogenase (octanoyl-CoA) (EC 1.3.99.3), encoded by mmgC [BSU24150] or acdA [BSU37170]. MetaNetX MNXR95310.
- H+ + Nicotinamide adenine dinucleotide - reduced + Trans-Tetradec-2-enoyl-CoA → Nicotinamide adenine dinucleotide + Tetradecanoyl-CoA (n-C14:0CoA) in the cytosol. Acyl-CoA dehydrogenase (tetradecanoyl-CoA) (EC 1.3.99.3), encoded by acdA [BSU37170] or mmgC [BSU24150]. MetaNetX MNXR95315.
- ATP + Coenzyme A + Octadecanoate (n-C18:0) → AMP + Diphosphate + Stearyl CoA n C180CoA in the cytosol. Fatty acid  CoA ligase  octadecanoate (EC 6.2.1.3), encoded by lcfB [BSU10270] or yhfT [BSU10360] or ldeI [BSU18250] or lcfA [BSU28560]. Rhea 33618, 33616; MetaNetX MNXR99164.

Genes: acdA, mmgC, fadE, ldeJ, ydbM, lcfB, yhfT, ldeI, lcfA